A KEGG organism pathway
Organism: Pteropus vampyrus (Indian flying fox) (Eukaryotes > Animals > Mammals > Chiroptera)
The steps and any description are KEGG's general ones. This genome's genes are matched to them by orthology.

Genes:
- FUT8 (120612754): glycoprotein 6-alpha-L-fucosyltransferase [K00717; EC 2.4.1.68]
- B3GNT2 (120621600): N-acetyllactosaminide beta-1,3-N-acetylglucosaminyltransferase [K00741; EC 2.4.1.149]
- ST3GAL1 (120588731): beta-galactoside alpha-2,3-sialyltransferase (sialyltransferase 4A) [K00780; EC 2.4.3.2, 2.4.3.4]
- ST3GAL3 (120619340): N-acetyllactosaminide alpha-2,3-sialyltransferase (sialyltransferase 6) [K00781; EC 2.4.3.6]
- CHST1 (120606502): keratan sulfate 6-sulfotransferase 1 [K01022; EC 2.8.2.21]
- ST3GAL2 (120600993): beta-galactoside alpha-2,3-sialyltransferase (sialyltransferase 4B) [K03368; EC 2.4.3.2, 2.4.3.4]
- CHST2 (120613821): carbohydrate 6-sulfotransferase 2 [K04745; EC 2.8.2.-]
- CHST4 (120593877): carbohydrate 6-sulfotransferase 4 [K04746; EC 2.8.2.-]
- B4GALT1 (120612917): beta-1,4-galactosyltransferase 1 [K07966; EC 2.4.1.22, 2.4.1.90, 2.4.1.38, 2.4.1.-]
- B4GALT2 (120619485): beta-1,4-galactosyltransferase 2 [K07967; EC 2.4.1.22, 2.4.1.90, 2.4.1.38, 2.4.1.-]
- B4GALT3 (120584209): beta-1,4-galactosyltransferase 3 [K07968; EC 2.4.1.90, 2.4.1.38, 2.4.1.-]
- B4GALT4 (120586651): beta-1,4-galactosyltransferase 4 [K07969; EC 2.4.1.90, 2.4.1.275, 2.4.1.-]
- B3GNT7 (120596962): beta-1,3-N-acetylglucosaminyltransferase 7 [K09664; EC 2.4.1.-]
- CHST6 (120617351): carbohydrate 6-sulfotransferase 6 [K09671; EC 2.8.2.-]

The pathway described above: Glycosaminoglycan biosynthesis - keratan sulfate - Pteropus vampyrus (Indian flying fox)
KEGG pathway pgig00533
Class: Metabolism > Glycan biosynthesis and metabolism

Keratan sulfate (KS) is a glycosaminoglycan with the basic disaccharide unit of N-acetyllactosamine, Gal(b1-4)GlcNAc(b1-3), with sulfate esters at C-6 of GlcNAc and Gal residues. There are two types of KS distinguished by the protein linkage: type I for N-linked via the N-glycan core structure and type II for O-linked via the O-glycan core 2 structure.
